Lipids in an organism or community that the file does not name
Subsystem of GCF_001423055 (apachecolab/GEM-Generation-Pipeline), a genome-scale metabolic model of an organism or community that the file does not name. It holds 3 reactions and 6 genes.
The model file names no subsystems; reactions are grouped by the subsystem or pathway that their identifiers have in BiGG, VMH, KEGG or MetaCyc, so a group may be only a fragment of its pathway.

- 2 2-Methylbutanoyl-CoA + O2 → 2 Trans-2-Methylbut-2-enoyl-CoA + 2 H2O in the cytosol. Acyl CoA dehydrogenase  2 methylbutnoyl CoA (EC 1.3.99.2), encoded by WP_055794088.1 or WP_082481795.1. MetaNetX MNXR95309.
- 3-Hydroxy-2-methylpropanoate + NAD+ → H+ + S Methylmalonate semialdehyde + NADH in the cytosol. 3 hydroxyacyl CoA dehydrogenase, no gene assigned. MetaNetX MNXR100553.
- Acetyl-CoA + 17 H+ + 6 Malonyl CoA + 12 NADPH → 6 CO2 + 7 CoA + 5 H2O + 12 NADP+ + Tetradecanoate (n-C14:0) in the cytosol. B-ketoacyl synthetase (n-C14:0) (EC 2.3.1.41), encoded by (WP_055790092.1 and WP_055790347.1 and WP_055792760.1) or (WP_055790092.1 and WP_055792146.1 and WP_055792760.1). MetaNetX MNXR100917.